Pathway: Mismatch repair - Acidovorax sp. JMULE5
KEGG pathway aciv03430
Organism: Acidovorax sp. JMULE5 (Prokaryotes > Bacteria > Betaproteobacteria > Acidovorax)
Derived from the reference map by orthology, which does not show that the pathway is active here.
Only part of this genome's gene assignments is listed here.
Class: Genetic Information Processing > Replication and repair

DNA mismatch repair (MMR) is a highly conserved biological pathway that plays a key role in maintaining genomic stability. MMR corrects DNA mismatches generated during DNA replication, thereby preventing mutations from becoming permanent in dividing cells. MMR also suppresses homologous recombination and was recently shown to play a role in DNA damage signaling. Defects in MMR are associated with genome-wide instability, predisposition to certain types of cancer including HNPCC, resistance to certain chemotherapeutic agents, and abnormalities in meiosis and sterility in mammalian systems. The Escherichia coli MMR pathway has been extensively studied and is well characterized. In E. coli, the mismatch-activated MutS-MutL-ATP complex licenses MutH to incise the nearest unmethylated GATC sequence. UvrD and an exonuclease generate a gap. This gap is filled by pol III and DNA ligase. The GATC sites are then methylated by Dam. Several human MMR proteins have been identified based on their homology to E. coli MMR proteins. These include human homologs of MutS and MutL. Although E. coli MutS and MutL proteins are homodimers, human MutS and MutL homologs are heterodimers. The role of hemimethylated dGATC sites as a signal for strand discrimination is not conserved from E. coli to human. Human MMR is presumed to be nick-directed in vivo, and is thought to discriminate daughter and template strands using a strand-specific nick.

Genes
- ligA (EXV95_05075): DNA ligase (NAD+) [K01972; EC 6.5.1.2]
- EXV95_16525: 3'-5' exonuclease [K02342; EC 2.7.7.7]
- ssb (EXV95_15840): single-strand DNA-binding protein [K03111]
- mutS (EXV95_24490): DNA mismatch repair protein MutS [K03555]
- mutL (EXV95_08960): DNA mismatch repair protein MutL [K03572]
- xseA (EXV95_05460): exodeoxyribonuclease VII large subunit [K03601; EC 3.1.11.6]
- xseB (EXV95_24120): exodeoxyribonuclease VII small subunit [K03602; EC 3.1.11.6]
- recJ (EXV95_23375): single-stranded-DNA-specific exonuclease [K07462; EC 3.1.-.-]
